iCN718 strain model 1455315.5: beta-Alanine metabolism
Organism: Acinetobacter baumannii strain 1455315.5
5 reactions and 6 genes.

1. Beta-Aminopropion aldehyde NAD+ oxidoreductase (BAMPPALDOX)
   Beta-Aminopropion aldehyde + H2O + Nicotinamide adenine dinucleotide -> Beta-Alanine + 2 H+ + Nicotinamide adenine dinucleotide - reduced  (cytosol)
   Genes: ABAYE1028 or ABAYE1460 or ABAYE2837

2. B alanine pyruvate aminotransferase (APATr), EC 2.6.1.18
   Beta-Alanine + Pyruvate <-> L-Alanine + Malonate semialdehyde  (cytosol)
   Genes: ABAYE1295

3. ALAB
   2-Oxoglutarate + Beta-Alanine <-> L-Glutamate + All-trans-Octaprenyl diphosphate  (cytosol)

4. Aspartate 1-decarboxylase (ASP1DC), EC 4.1.1.11, 4.1.1.15
   L-Aspartate + H+ -> Beta-Alanine + CO2  (cytosol)
   Genes: ABAYE2984

5. CAO
   1 3 Diaminopropane + O2 <-> 3 Aminopropanal + Hydrogen peroxide + Ammonium  (cytosol)
   Genes: tynA [ABAYE1710]

Genes: ABAYE1028, ABAYE1460, ABAYE2837, ABAYE1295, ABAYE2984, tynA